# Metabolic pathways - Leopardus geoffroyi (Geoffroy's cat) (part 1 of 13)
KEGG pathway lgf01100
Organism: Leopardus geoffroyi (Geoffroy's cat) (Eukaryotes > Animals > Mammals > Carnivora)
Genes are placed on KEGG's reference pathway by orthology. The organism may not use every step.
Class: Pathway map

Fatty acid biosynthesis, elongation (module M00083, complete in this genome)
Step 1: Acetyl-[acyl-carrier protein] + Malonyl-[acyl-carrier protein] <=> Acetoacetyl-[acp]. Acetyl-[acyl-carrier protein] + Malonyl-[acyl-carrier protein] <=> Acetoacetyl-[acp] + CO2 + Acyl-carrier protein (R04355, EC 2.3.1.179, 2.3.1.85). Catalysed by fatty acid synthase, animal type: FASN (123604168); 3-oxoacyl-[acyl-carrier-protein] synthase II: OXSM (123575708).
Step 2: Acetoacetyl-[acp] <=> (3R)-3-Hydroxybutanoyl-[acyl-carrier protein]. (3R)-3-Hydroxybutanoyl-[acyl-carrier protein] + NADP+ <=> Acetoacetyl-[acp] + NADPH + H+ (R04533, EC 2.3.1.85, 1.1.1.-). Catalysed by fatty acid synthase, animal type: FASN; carbonyl reductase 4 / 3-oxoacyl-[acyl-carrier protein] reductase beta subunit: CBR4 (123590395).
Step 3: (3R)-3-Hydroxybutanoyl-[acyl-carrier protein] <=> But-2-enoyl-[acyl-carrier protein]. (3R)-3-Hydroxybutanoyl-[acyl-carrier protein] <=> But-2-enoyl-[acyl-carrier protein] + H2O (R04428, EC 2.3.1.85). Catalysed by fatty acid synthase, animal type: FASN.
Step 4: But-2-enoyl-[acyl-carrier protein] <=> Butyryl-[acp]. Butyryl-[acp] + NADP+ <=> But-2-enoyl-[acyl-carrier protein] + NADPH + H+ (R04430, EC 2.3.1.85, 1.3.1.-). Catalysed by fatty acid synthase, animal type: FASN; mitochondrial enoyl-[acyl-carrier protein] reductase / trans-2-enoyl-CoA reductase: MECR (123597487).
Step 5: Butyryl-[acp] + Malonyl-[acyl-carrier protein] <=> 3-Oxohexanoyl-[acp]. Butyryl-[acp] + Malonyl-[acyl-carrier protein] <=> 3-Oxohexanoyl-[acp] + CO2 + Acyl-carrier protein (R04952, EC 2.3.1.179, 2.3.1.85). Catalysed by fatty acid synthase, animal type: FASN; 3-oxoacyl-[acyl-carrier-protein] synthase II: OXSM.
Step 6: 3-Oxohexanoyl-[acp] <=> (3R)-3-Hydroxyhexanoyl-[acyl-carrier protein]. (3R)-3-Hydroxyhexanoyl-[acyl-carrier protein] + NADP+ <=> 3-Oxohexanoyl-[acp] + NADPH + H+ (R04953, EC 2.3.1.85, 1.1.1.-). Catalysed by fatty acid synthase, animal type: FASN; carbonyl reductase 4 / 3-oxoacyl-[acyl-carrier protein] reductase beta subunit: CBR4.
Step 7: (3R)-3-Hydroxyhexanoyl-[acyl-carrier protein] <=> trans-Hex-2-enoyl-[acp]. (3R)-3-Hydroxyhexanoyl-[acyl-carrier protein] <=> trans-Hex-2-enoyl-[acp] + H2O (R04954, EC 2.3.1.85). Catalysed by fatty acid synthase, animal type: FASN.
Step 8: trans-Hex-2-enoyl-[acp] <=> Hexanoyl-[acp]. Hexanoyl-[acp] + NADP+ <=> trans-Hex-2-enoyl-[acp] + NADPH + H+ (R04956, EC 2.3.1.85, 1.3.1.-). Catalysed by fatty acid synthase, animal type: FASN; mitochondrial enoyl-[acyl-carrier protein] reductase / trans-2-enoyl-CoA reductase: MECR.
Step 9: Hexanoyl-[acp] + Malonyl-[acyl-carrier protein] <=> 3-Oxooctanoyl-[acp]. Hexanoyl-[acp] + Malonyl-[acyl-carrier protein] <=> 3-Oxooctanoyl-[acp] + CO2 + Acyl-carrier protein (R04957, EC 2.3.1.179, 2.3.1.85). Catalysed by fatty acid synthase, animal type: FASN; 3-oxoacyl-[acyl-carrier-protein] synthase II: OXSM.
Step 10: 3-Oxooctanoyl-[acp] <=> (3R)-3-Hydroxyoctanoyl-[acyl-carrier protein]. (3R)-3-Hydroxyoctanoyl-[acyl-carrier protein] + NADP+ <=> 3-Oxooctanoyl-[acp] + NADPH + H+ (R04536, EC 2.3.1.85, 1.1.1.-). Catalysed by fatty acid synthase, animal type: FASN; carbonyl reductase 4 / 3-oxoacyl-[acyl-carrier protein] reductase beta subunit: CBR4.
Step 11: (3R)-3-Hydroxyoctanoyl-[acyl-carrier protein] <=> trans-Oct-2-enoyl-[acp]. (3R)-3-Hydroxyoctanoyl-[acyl-carrier protein] <=> trans-Oct-2-enoyl-[acp] + H2O (R04537, EC 2.3.1.85). Catalysed by fatty acid synthase, animal type: FASN.
Step 12: trans-Oct-2-enoyl-[acp] <=> Octanoyl-[acp]. Octanoyl-[acp] + NADP+ <=> trans-Oct-2-enoyl-[acp] + NADPH + H+ (R04959, EC 2.3.1.85, 1.3.1.-). Catalysed by fatty acid synthase, animal type: FASN; mitochondrial enoyl-[acyl-carrier protein] reductase / trans-2-enoyl-CoA reductase: MECR.
Step 13: Octanoyl-[acp] + Malonyl-[acyl-carrier protein] <=> 3-Oxodecanoyl-[acp]. Octanoyl-[acp] + Malonyl-[acyl-carrier protein] <=> 3-Oxodecanoyl-[acp] + CO2 + Acyl-carrier protein (R04960, EC 2.3.1.179, 2.3.1.85). Catalysed by fatty acid synthase, animal type: FASN; 3-oxoacyl-[acyl-carrier-protein] synthase II: OXSM.
Step 14: 3-Oxodecanoyl-[acp] <=> (3R)-3-Hydroxydecanoyl-[acyl-carrier protein]. (3R)-3-Hydroxydecanoyl-[acyl-carrier protein] + NADP+ <=> 3-Oxodecanoyl-[acp] + NADPH (R04534, EC 2.3.1.85, 1.1.1.-). Catalysed by fatty acid synthase, animal type: FASN; carbonyl reductase 4 / 3-oxoacyl-[acyl-carrier protein] reductase beta subunit: CBR4.
Step 15: (3R)-3-Hydroxydecanoyl-[acyl-carrier protein] <=> trans-Dec-2-enoyl-[acp]. (3R)-3-Hydroxydecanoyl-[acyl-carrier protein] <=> trans-Dec-2-enoyl-[acp] + H2O (R04535, EC 2.3.1.85). Catalysed by fatty acid synthase, animal type: FASN.
Step 16: trans-Dec-2-enoyl-[acp] <=> Decanoyl-[acp]. Decanoyl-[acp] + NADP+ <=> trans-Dec-2-enoyl-[acp] + NADPH + H+ (R04962, EC 2.3.1.85, 1.3.1.-). Catalysed by fatty acid synthase, animal type: FASN; mitochondrial enoyl-[acyl-carrier protein] reductase / trans-2-enoyl-CoA reductase: MECR.
Step 17: Decanoyl-[acp] + Malonyl-[acyl-carrier protein] <=> 3-Oxododecanoyl-[acp]. Decanoyl-[acp] + Malonyl-[acyl-carrier protein] <=> 3-Oxododecanoyl-[acp] + CO2 + Acyl-carrier protein (R04963, EC 2.3.1.179, 2.3.1.85). Catalysed by fatty acid synthase, animal type: FASN; 3-oxoacyl-[acyl-carrier-protein] synthase II: OXSM.
Step 18: 3-Oxododecanoyl-[acp] <=> (3R)-3-Hydroxydodecanoyl-[acyl-carrier protein]. (3R)-3-Hydroxydodecanoyl-[acyl-carrier protein] + NADP+ <=> 3-Oxododecanoyl-[acp] + NADPH + H+ (R04964, EC 2.3.1.85, 1.1.1.-). Catalysed by fatty acid synthase, animal type: FASN; carbonyl reductase 4 / 3-oxoacyl-[acyl-carrier protein] reductase beta subunit: CBR4.
Step 19: (3R)-3-Hydroxydodecanoyl-[acyl-carrier protein] <=> trans-Dodec-2-enoyl-[acp]. (3R)-3-Hydroxydodecanoyl-[acyl-carrier protein] <=> trans-Dodec-2-enoyl-[acp] + H2O (R04965, EC 2.3.1.85). Catalysed by fatty acid synthase, animal type: FASN.
Step 20: trans-Dodec-2-enoyl-[acp] <=> Dodecanoyl-[acyl-carrier protein]. Dodecanoyl-[acyl-carrier protein] + NADP+ <=> trans-Dodec-2-enoyl-[acp] + NADPH + H+ (R04725, EC 2.3.1.85, 1.3.1.-). Catalysed by fatty acid synthase, animal type: FASN; mitochondrial enoyl-[acyl-carrier protein] reductase / trans-2-enoyl-CoA reductase: MECR.
Step 21: Dodecanoyl-[acyl-carrier protein] + Malonyl-[acyl-carrier protein] <=> 3-Oxotetradecanoyl-[acp]. Dodecanoyl-[acyl-carrier protein] + Malonyl-[acyl-carrier protein] <=> 3-Oxotetradecanoyl-[acp] + CO2 + Acyl-carrier protein (R04726, EC 2.3.1.179, 2.3.1.85). Catalysed by fatty acid synthase, animal type: FASN; 3-oxoacyl-[acyl-carrier-protein] synthase II: OXSM.
Step 22: 3-Oxotetradecanoyl-[acp] <=> (3R)-3-Hydroxytetradecanoyl-[acyl-carrier protein]. (3R)-3-Hydroxytetradecanoyl-[acyl-carrier protein] + NADP+ <=> 3-Oxotetradecanoyl-[acp] + NADPH + H+ (R04566, EC 2.3.1.85, 1.1.1.-). Catalysed by fatty acid synthase, animal type: FASN; carbonyl reductase 4 / 3-oxoacyl-[acyl-carrier protein] reductase beta subunit: CBR4.
Step 23: (3R)-3-Hydroxytetradecanoyl-[acyl-carrier protein] <=> trans-Tetradec-2-enoyl-[acp]. (3R)-3-Hydroxytetradecanoyl-[acyl-carrier protein] <=> trans-Tetradec-2-enoyl-[acp] + H2O (R04568, EC 2.3.1.85). Catalysed by fatty acid synthase, animal type: FASN.
Step 24: trans-Tetradec-2-enoyl-[acp] <=> Tetradecanoyl-[acp]. Tetradecanoyl-[acp] + NADP+ <=> trans-Tetradec-2-enoyl-[acp] + NADPH + H+ (R04967, EC 2.3.1.85, 1.3.1.-). Catalysed by fatty acid synthase, animal type: FASN; mitochondrial enoyl-[acyl-carrier protein] reductase / trans-2-enoyl-CoA reductase: MECR.
Step 25: Tetradecanoyl-[acp] + Malonyl-[acyl-carrier protein] <=> 3-Oxohexadecanoyl-[acp]. Tetradecanoyl-[acp] + Malonyl-[acyl-carrier protein] <=> 3-Oxohexadecanoyl-[acp] + CO2 + Acyl-carrier protein (R04968, EC 2.3.1.179, 2.3.1.85). Catalysed by fatty acid synthase, animal type: FASN; 3-oxoacyl-[acyl-carrier-protein] synthase II: OXSM.
Step 26: 3-Oxohexadecanoyl-[acp] <=> (3R)-3-Hydroxypalmitoyl-[acyl-carrier protein]. (3R)-3-Hydroxypalmitoyl-[acyl-carrier protein] + NADP+ <=> 3-Oxohexadecanoyl-[acp] + NADPH + H+ (R04543, EC 2.3.1.85, 1.1.1.-). Catalysed by fatty acid synthase, animal type: FASN; carbonyl reductase 4 / 3-oxoacyl-[acyl-carrier protein] reductase beta subunit: CBR4.
Step 27: (3R)-3-Hydroxypalmitoyl-[acyl-carrier protein] <=> trans-Hexadec-2-enoyl-[acp]. (3R)-3-Hydroxypalmitoyl-[acyl-carrier protein] <=> trans-Hexadec-2-enoyl-[acp] + H2O (R04544, EC 2.3.1.85). Catalysed by fatty acid synthase, animal type: FASN.
Step 28: trans-Hexadec-2-enoyl-[acp] <=> Hexadecanoyl-[acp]. Hexadecanoyl-[acp] + NADP+ <=> trans-Hexadec-2-enoyl-[acp] + NADPH + H+ (R04970, EC 2.3.1.85, 1.3.1.-). Catalysed by fatty acid synthase, animal type: FASN; mitochondrial enoyl-[acyl-carrier protein] reductase / trans-2-enoyl-CoA reductase: MECR.

beta-Oxidation (module M00087, complete in this genome)
Step 1: Palmitoyl-CoA <=> trans-Hexadec-2-enoyl-CoA. Palmitoyl-CoA + FAD <=> trans-Hexadec-2-enoyl-CoA + FADH2 (R01279, EC 1.3.3.6, 1.3.8.7, 1.3.8.8, 1.3.8.9). Catalysed by acyl-CoA oxidase: ACOX3 (123596232), ACOX1 (123604027); acyl-CoA dehydrogenase: ACADM (123598083); long-chain-acyl-CoA dehydrogenase: ACADL (123599406); very long chain acyl-CoA dehydrogenase: ACADVL (123604296).
Step 2: trans-Hexadec-2-enoyl-CoA <=> (S)-3-Hydroxyhexadecanoyl-CoA. (S)-3-Hydroxyhexadecanoyl-CoA <=> trans-Hexadec-2-enoyl-CoA + H2O (R04738, EC 4.2.1.17). Catalysed by enoyl-CoA hydratase: ECHS1 (123577262); enoyl-CoA hydratase / 3-hydroxyacyl-CoA dehydrogenase / 3,2-trans-enoyl-CoA isomerase: EHHADH (123611150); enoyl-CoA hydratase / long-chain 3-hydroxyacyl-CoA dehydrogenase: HADHA (123581411).
Step 3: (S)-3-Hydroxyhexadecanoyl-CoA <=> 3-Oxopalmitoyl-CoA. (S)-3-Hydroxyhexadecanoyl-CoA + NAD+ <=> 3-Oxopalmitoyl-CoA + NADH + H+ (R04737, EC 1.1.1.211, 1.1.1.35). Catalysed by 3-hydroxyacyl-CoA dehydrogenase: HADH (123594219); enoyl-CoA hydratase / 3-hydroxyacyl-CoA dehydrogenase / 3,2-trans-enoyl-CoA isomerase: EHHADH; enoyl-CoA hydratase / long-chain 3-hydroxyacyl-CoA dehydrogenase: HADHA.
Step 4: 3-Oxopalmitoyl-CoA <=> Tetradecanoyl-CoA + Acetyl-CoA. Tetradecanoyl-CoA + Acetyl-CoA <=> CoA + 3-Oxopalmitoyl-CoA (R03991, EC 2.3.1.16). Catalysed by acetyl-CoA acyltransferase 2: ACAA2 (123588603); acetyl-CoA acyltransferase: HADHB (123581412); acetyl-CoA acyltransferase 1: ACAA1 (123575815).
Step 5: Tetradecanoyl-CoA <=> trans-Tetradec-2-enoyl-CoA. Tetradecanoyl-CoA + FAD <=> trans-Tetradec-2-enoyl-CoA + FADH2 (R03990, EC 1.3.3.6, 1.3.8.7, 1.3.8.8, 1.3.8.9). Catalysed by acyl-CoA oxidase: ACOX3, ACOX1; acyl-CoA dehydrogenase: ACADM; long-chain-acyl-CoA dehydrogenase: ACADL; very long chain acyl-CoA dehydrogenase: ACADVL.
Step 6: trans-Tetradec-2-enoyl-CoA <=> (S)-3-Hydroxytetradecanoyl-CoA. (S)-3-Hydroxytetradecanoyl-CoA <=> trans-Tetradec-2-enoyl-CoA + H2O (R04740, EC 4.2.1.17). Catalysed by enoyl-CoA hydratase: ECHS1; enoyl-CoA hydratase / 3-hydroxyacyl-CoA dehydrogenase / 3,2-trans-enoyl-CoA isomerase: EHHADH; enoyl-CoA hydratase / long-chain 3-hydroxyacyl-CoA dehydrogenase: HADHA.
Step 7: (S)-3-Hydroxytetradecanoyl-CoA <=> 3-Oxotetradecanoyl-CoA. (S)-3-Hydroxytetradecanoyl-CoA + NAD+ <=> 3-Oxotetradecanoyl-CoA + NADH (R04739, EC 1.1.1.211, 1.1.1.35). Catalysed by 3-hydroxyacyl-CoA dehydrogenase: HADH; enoyl-CoA hydratase / 3-hydroxyacyl-CoA dehydrogenase / 3,2-trans-enoyl-CoA isomerase: EHHADH; enoyl-CoA hydratase / long-chain 3-hydroxyacyl-CoA dehydrogenase: HADHA.
Step 8: 3-Oxotetradecanoyl-CoA <=> Lauroyl-CoA + Acetyl-CoA. Lauroyl-CoA + Acetyl-CoA <=> CoA + 3-Oxotetradecanoyl-CoA (R03858, EC 2.3.1.16). Catalysed by acetyl-CoA acyltransferase 2: ACAA2; acetyl-CoA acyltransferase: HADHB; acetyl-CoA acyltransferase 1: ACAA1.
Step 9: Lauroyl-CoA <=> 2-trans-Dodecenoyl-CoA. Lauroyl-CoA + FAD <=> 2-trans-Dodecenoyl-CoA + FADH2 (R03857, EC 1.3.3.6, 1.3.8.7, 1.3.8.8). Catalysed by acyl-CoA oxidase: ACOX3, ACOX1; acyl-CoA dehydrogenase: ACADM; long-chain-acyl-CoA dehydrogenase: ACADL.
Step 10: 2-trans-Dodecenoyl-CoA <=> (S)-3-Hydroxydodecanoyl-CoA. (S)-3-Hydroxydodecanoyl-CoA <=> 2-trans-Dodecenoyl-CoA + H2O (R04170, EC 4.2.1.17). Catalysed by enoyl-CoA hydratase: ECHS1; enoyl-CoA hydratase / 3-hydroxyacyl-CoA dehydrogenase / 3,2-trans-enoyl-CoA isomerase: EHHADH; enoyl-CoA hydratase / long-chain 3-hydroxyacyl-CoA dehydrogenase: HADHA.
Step 11: (S)-3-Hydroxydodecanoyl-CoA <=> 3-Oxododecanoyl-CoA. (S)-3-Hydroxydodecanoyl-CoA + NAD+ <=> 3-Oxododecanoyl-CoA + NADH + H+ (R04741, EC 1.1.1.211, 1.1.1.35). Catalysed by 3-hydroxyacyl-CoA dehydrogenase: HADH; enoyl-CoA hydratase / 3-hydroxyacyl-CoA dehydrogenase / 3,2-trans-enoyl-CoA isomerase: EHHADH; enoyl-CoA hydratase / long-chain 3-hydroxyacyl-CoA dehydrogenase: HADHA.
Step 12: 3-Oxododecanoyl-CoA <=> Decanoyl-CoA + Acetyl-CoA. Decanoyl-CoA + Acetyl-CoA <=> CoA + 3-Oxododecanoyl-CoA (R04742, EC 2.3.1.16). Catalysed by acetyl-CoA acyltransferase 2: ACAA2; acetyl-CoA acyltransferase: HADHB; acetyl-CoA acyltransferase 1: ACAA1.
Step 13: Decanoyl-CoA <=> trans-Dec-2-enoyl-CoA. Decanoyl-CoA + FAD <=> trans-Dec-2-enoyl-CoA + FADH2 (R04754, EC 1.3.3.6, 1.3.8.7, 1.3.8.8). Catalysed by acyl-CoA oxidase: ACOX3, ACOX1; acyl-CoA dehydrogenase: ACADM; long-chain-acyl-CoA dehydrogenase: ACADL.
Step 14: trans-Dec-2-enoyl-CoA <=> (S)-Hydroxydecanoyl-CoA. (S)-Hydroxydecanoyl-CoA <=> trans-Dec-2-enoyl-CoA + H2O (R04744, EC 4.2.1.17). Catalysed by enoyl-CoA hydratase: ECHS1; enoyl-CoA hydratase / 3-hydroxyacyl-CoA dehydrogenase / 3,2-trans-enoyl-CoA isomerase: EHHADH; enoyl-CoA hydratase / long-chain 3-hydroxyacyl-CoA dehydrogenase: HADHA.
Step 15: (S)-Hydroxydecanoyl-CoA <=> 3-Oxodecanoyl-CoA. (S)-Hydroxydecanoyl-CoA + NAD+ <=> 3-Oxodecanoyl-CoA + NADH + H+ (R04743, EC 1.1.1.211, 1.1.1.35). Catalysed by 3-hydroxyacyl-CoA dehydrogenase: HADH; enoyl-CoA hydratase / 3-hydroxyacyl-CoA dehydrogenase / 3,2-trans-enoyl-CoA isomerase: EHHADH; enoyl-CoA hydratase / long-chain 3-hydroxyacyl-CoA dehydrogenase: HADHA.
Step 16: 3-Oxodecanoyl-CoA <=> Octanoyl-CoA + Acetyl-CoA. Octanoyl-CoA + Acetyl-CoA <=> CoA + 3-Oxodecanoyl-CoA (R03778, EC 2.3.1.16). Catalysed by acetyl-CoA acyltransferase 2: ACAA2; acetyl-CoA acyltransferase: HADHB; acetyl-CoA acyltransferase 1: ACAA1.
Step 17: Octanoyl-CoA <=> trans-Oct-2-enoyl-CoA. Octanoyl-CoA + FAD <=> trans-Oct-2-enoyl-CoA + FADH2 (R03777, EC 1.3.3.6, 1.3.8.7, 1.3.8.8). Catalysed by acyl-CoA oxidase: ACOX3, ACOX1; acyl-CoA dehydrogenase: ACADM; long-chain-acyl-CoA dehydrogenase: ACADL.
Step 18: trans-Oct-2-enoyl-CoA <=> (S)-3-Hydroxyoctanoyl-CoA. (S)-3-Hydroxyoctanoyl-CoA <=> trans-Oct-2-enoyl-CoA + H2O (R04746, EC 4.2.1.17). Catalysed by enoyl-CoA hydratase: ECHS1; enoyl-CoA hydratase / 3-hydroxyacyl-CoA dehydrogenase / 3,2-trans-enoyl-CoA isomerase: EHHADH; enoyl-CoA hydratase / long-chain 3-hydroxyacyl-CoA dehydrogenase: HADHA.
Step 19: (S)-3-Hydroxyoctanoyl-CoA <=> 3-Oxooctanoyl-CoA. (S)-3-Hydroxyoctanoyl-CoA + NAD+ <=> 3-Oxooctanoyl-CoA + NADH + H+ (R04745, EC 1.1.1.211, 1.1.1.35). Catalysed by 3-hydroxyacyl-CoA dehydrogenase: HADH; enoyl-CoA hydratase / 3-hydroxyacyl-CoA dehydrogenase / 3,2-trans-enoyl-CoA isomerase: EHHADH; enoyl-CoA hydratase / long-chain 3-hydroxyacyl-CoA dehydrogenase: HADHA.
Step 20: 3-Oxooctanoyl-CoA <=> Hexanoyl-CoA + Acetyl-CoA. Hexanoyl-CoA + Acetyl-CoA <=> CoA + 3-Oxooctanoyl-CoA (R04747, EC 2.3.1.16). Catalysed by acetyl-CoA acyltransferase 2: ACAA2; acetyl-CoA acyltransferase: HADHB; acetyl-CoA acyltransferase 1: ACAA1.
Step 21: Hexanoyl-CoA <=> trans-Hex-2-enoyl-CoA. Hexanoyl-CoA + FAD <=> trans-Hex-2-enoyl-CoA + FADH2 (R04751, EC 1.3.3.6, 1.3.8.1, 1.3.8.5, 1.3.8.7, 1.3.8.8). Catalysed by acyl-CoA oxidase: ACOX3, ACOX1; butyryl-CoA dehydrogenase: ACADS (123588014); acyl-CoA dehydrogenase: ACADM; long-chain-acyl-CoA dehydrogenase: ACADL; short-chain 2-methylacyl-CoA dehydrogenase: ACADSB (123577454).
Step 22: trans-Hex-2-enoyl-CoA <=> (S)-Hydroxyhexanoyl-CoA. (S)-Hydroxyhexanoyl-CoA <=> trans-Hex-2-enoyl-CoA + H2O (R04749, EC 4.2.1.17). Catalysed by enoyl-CoA hydratase: ECHS1; enoyl-CoA hydratase / 3-hydroxyacyl-CoA dehydrogenase / 3,2-trans-enoyl-CoA isomerase: EHHADH; enoyl-CoA hydratase / long-chain 3-hydroxyacyl-CoA dehydrogenase: HADHA.
Step 23: (S)-Hydroxyhexanoyl-CoA <=> 3-Oxohexanoyl-CoA. (S)-Hydroxyhexanoyl-CoA + NAD+ <=> 3-Oxohexanoyl-CoA + NADH + H+ (R04748, EC 1.1.1.211, 1.1.1.35). Catalysed by 3-hydroxyacyl-CoA dehydrogenase: HADH; enoyl-CoA hydratase / 3-hydroxyacyl-CoA dehydrogenase / 3,2-trans-enoyl-CoA isomerase: EHHADH; enoyl-CoA hydratase / long-chain 3-hydroxyacyl-CoA dehydrogenase: HADHA.
Step 24: 3-Oxohexanoyl-CoA <=> Butanoyl-CoA + Acetyl-CoA. Acetyl-CoA + Butanoyl-CoA <=> CoA + 3-Oxohexanoyl-CoA (R01177, EC 2.3.1.16, 2.3.1.9). Catalysed by acetyl-CoA C-acetyltransferase: ACAT1 (123600604), ACAT2 (123609251); acetyl-CoA acyltransferase 2: ACAA2; acetyl-CoA acyltransferase: HADHB; acetyl-CoA acyltransferase 1: ACAA1.
Step 25: Butanoyl-CoA <=> Crotonoyl-CoA. Butanoyl-CoA + FAD <=> FADH2 + Crotonoyl-CoA (R01175, EC 1.3.3.6, 1.3.8.1, 1.3.8.7). Catalysed by acyl-CoA oxidase: ACOX3, ACOX1; butyryl-CoA dehydrogenase: ACADS; acyl-CoA dehydrogenase: ACADM; short-chain 2-methylacyl-CoA dehydrogenase: ACADSB.
Step 26: Crotonoyl-CoA <=> (S)-3-Hydroxybutanoyl-CoA. (S)-3-Hydroxybutanoyl-CoA <=> Crotonoyl-CoA + H2O (R03026, EC 4.2.1.17). Catalysed by enoyl-CoA hydratase: ECHS1; enoyl-CoA hydratase / 3-hydroxyacyl-CoA dehydrogenase / 3,2-trans-enoyl-CoA isomerase: EHHADH; enoyl-CoA hydratase / long-chain 3-hydroxyacyl-CoA dehydrogenase: HADHA.
Step 27: (S)-3-Hydroxybutanoyl-CoA <=> Acetoacetyl-CoA. (S)-3-Hydroxybutanoyl-CoA + NAD+ <=> Acetoacetyl-CoA + NADH + H+ (R01975, EC 1.1.1.35). Catalysed by 3-hydroxyacyl-CoA dehydrogenase: HADH; enoyl-CoA hydratase / 3-hydroxyacyl-CoA dehydrogenase / 3,2-trans-enoyl-CoA isomerase: EHHADH.
Step 28: Acetoacetyl-CoA <=> Acetyl-CoA. 2 Acetyl-CoA <=> CoA + Acetoacetyl-CoA (R00238, EC 2.3.1.16, 2.3.1.9). Catalysed by acetyl-CoA C-acetyltransferase: ACAT1, ACAT2; acetyl-CoA acyltransferase 2: ACAA2; acetyl-CoA acyltransferase: HADHB; acetyl-CoA acyltransferase 1: ACAA1.

Fatty acid elongation in mitochondria (module M00085, complete in this genome)
Step 1: Acyl-CoA + Acetyl-CoA => 3-Oxoacyl-CoA. Acyl-CoA + Acetyl-CoA <=> CoA + 3-Oxoacyl-CoA (R00391, EC 2.3.1.16). Catalysed by acetyl-CoA acyltransferase 2: ACAA2; acetyl-CoA acyltransferase: HADHB.
Step 2: 3-Oxoacyl-CoA => (3S)-3-Hydroxyacyl-CoA. (3S)-3-Hydroxyacyl-CoA + NAD+ <=> 3-Oxoacyl-CoA + NADH + H+ (R01778, EC 1.1.1.211, 1.1.1.35). Catalysed by 3-hydroxyacyl-CoA dehydrogenase: HADH; enoyl-CoA hydratase / long-chain 3-hydroxyacyl-CoA dehydrogenase: HADHA.
Step 3: (3S)-3-Hydroxyacyl-CoA => trans-2,3-Dehydroacyl-CoA. (3S)-3-Hydroxyacyl-CoA <=> trans-2,3-Dehydroacyl-CoA + H2O (R02685, EC 4.2.1.17). Catalysed by enoyl-CoA hydratase: ECHS1; enoyl-CoA hydratase / long-chain 3-hydroxyacyl-CoA dehydrogenase: HADHA.
Step 4: trans-2,3-Dehydroacyl-CoA => Acyl-CoA. Acyl-CoA + NADP+ <=> trans-2,3-Dehydroacyl-CoA + NADPH + H+ (R07162, EC 1.3.1.38). Catalysed by mitochondrial enoyl-[acyl-carrier protein] reductase / trans-2-enoyl-CoA reductase: MECR.
Step 5: From the substrate of step 1: Butanoyl-CoA + Acetyl-CoA <=> 3-Oxohexanoyl-CoA. Reaction R01177 (ACAT1, ACAT2, ACAA2, HADHB, ACAA1), as in step 24 of module M00087.
Step 6: 3-Oxohexanoyl-CoA <=> (S)-Hydroxyhexanoyl-CoA. Reaction R04748 (HADH, EHHADH, HADHA), as in step 23 of module M00087.
Step 7: (S)-Hydroxyhexanoyl-CoA <=> trans-Hex-2-enoyl-CoA. Reaction R04749 (ECHS1, EHHADH, HADHA), as in step 22 of module M00087.
Step 8: trans-Hex-2-enoyl-CoA <=> Hexanoyl-CoA. trans-Hex-2-enoyl-CoA + NADPH + H+ <=> Hexanoyl-CoA + NADP+ (R06985, EC 1.3.1.38). Catalysed by mitochondrial enoyl-[acyl-carrier protein] reductase / trans-2-enoyl-CoA reductase: MECR.
Step 9: Hexanoyl-CoA + Acetyl-CoA <=> 3-Oxooctanoyl-CoA. Reaction R04747 (ACAA2, HADHB, ACAA1), as in step 20 of module M00087.
Step 10: 3-Oxooctanoyl-CoA <=> (S)-3-Hydroxyoctanoyl-CoA. Reaction R04745 (HADH, EHHADH, HADHA), as in step 19 of module M00087.
Step 11: (S)-3-Hydroxyoctanoyl-CoA <=> trans-Oct-2-enoyl-CoA. Reaction R04746 (ECHS1, EHHADH, HADHA), as in step 18 of module M00087.
Step 12: trans-Oct-2-enoyl-CoA <=> Octanoyl-CoA. Octanoyl-CoA + NADP+ <=> trans-Oct-2-enoyl-CoA + NADPH + H+ (R03776, EC 1.3.1.38). Catalysed by mitochondrial enoyl-[acyl-carrier protein] reductase / trans-2-enoyl-CoA reductase: MECR.
Step 13: Octanoyl-CoA + Acetyl-CoA <=> 3-Oxodecanoyl-CoA. Reaction R03778 (ACAA2, HADHB, ACAA1), as in step 16 of module M00087.
Step 14: 3-Oxodecanoyl-CoA <=> (S)-Hydroxydecanoyl-CoA. Reaction R04743 (HADH, EHHADH, HADHA), as in step 15 of module M00087.
Step 15: (S)-Hydroxydecanoyl-CoA <=> trans-Dec-2-enoyl-CoA. Reaction R04744 (ECHS1, EHHADH, HADHA), as in step 14 of module M00087.
Step 16: trans-Dec-2-enoyl-CoA <=> Decanoyl-CoA. Decanoyl-CoA + NADP+ <=> trans-Dec-2-enoyl-CoA + NADPH + H+ (R04753, EC 1.3.1.38). Catalysed by mitochondrial enoyl-[acyl-carrier protein] reductase / trans-2-enoyl-CoA reductase: MECR.
Step 17: Decanoyl-CoA + Acetyl-CoA <=> 3-Oxododecanoyl-CoA. Reaction R04742 (ACAA2, HADHB, ACAA1), as in step 12 of module M00087.
Step 18: 3-Oxododecanoyl-CoA <=> (S)-3-Hydroxydodecanoyl-CoA. Reaction R04741 (HADH, EHHADH, HADHA), as in step 11 of module M00087.
Step 19: (S)-3-Hydroxydodecanoyl-CoA <=> 2-trans-Dodecenoyl-CoA. Reaction R04170 (ECHS1, EHHADH, HADHA), as in step 10 of module M00087.
Step 20: 2-trans-Dodecenoyl-CoA <=> Lauroyl-CoA. Lauroyl-CoA + NADP+ <=> 2-trans-Dodecenoyl-CoA + NADPH + H+ (R03856, EC 1.3.1.38). Catalysed by mitochondrial enoyl-[acyl-carrier protein] reductase / trans-2-enoyl-CoA reductase: MECR.
Step 21: Lauroyl-CoA + Acetyl-CoA <=> 3-Oxotetradecanoyl-CoA. Reaction R03858 (ACAA2, HADHB, ACAA1), as in step 8 of module M00087.
Step 22: 3-Oxotetradecanoyl-CoA <=> (S)-3-Hydroxytetradecanoyl-CoA. Reaction R04739 (HADH, EHHADH, HADHA), as in step 7 of module M00087.
Step 23: (S)-3-Hydroxytetradecanoyl-CoA <=> trans-Tetradec-2-enoyl-CoA. Reaction R04740 (ECHS1, EHHADH, HADHA), as in step 6 of module M00087.
Step 24: trans-Tetradec-2-enoyl-CoA <=> Tetradecanoyl-CoA. Tetradecanoyl-CoA + NADP+ <=> trans-Tetradec-2-enoyl-CoA + NADPH + H+ (R03989, EC 1.3.1.38). Catalysed by mitochondrial enoyl-[acyl-carrier protein] reductase / trans-2-enoyl-CoA reductase: MECR.
Step 25: Tetradecanoyl-CoA + Acetyl-CoA <=> 3-Oxopalmitoyl-CoA. Reaction R03991 (ACAA2, HADHB, ACAA1), as in step 4 of module M00087.
Step 26: 3-Oxopalmitoyl-CoA <=> (S)-3-Hydroxyhexadecanoyl-CoA. Reaction R04737 (HADH, EHHADH, HADHA), as in step 3 of module M00087.
Step 27: (S)-3-Hydroxyhexadecanoyl-CoA <=> trans-Hexadec-2-enoyl-CoA. Reaction R04738 (ECHS1, EHHADH, HADHA), as in step 2 of module M00087.
Step 28: trans-Hexadec-2-enoyl-CoA <=> Palmitoyl-CoA. Palmitoyl-CoA + NADP+ <=> trans-Hexadec-2-enoyl-CoA + NADPH + H+ (R01278, EC 1.3.1.38). Catalysed by mitochondrial enoyl-[acyl-carrier protein] reductase / trans-2-enoyl-CoA reductase: MECR.

Cholesterol biosynthesis, FPP => cholesterol (module M00101, complete in this genome)
Step 1: trans,trans-Farnesyl diphosphate <=> Presqualene diphosphate. 2 trans,trans-Farnesyl diphosphate <=> Diphosphate + Presqualene diphosphate (R00702, EC 2.5.1.21). Catalysed by farnesyl-diphosphate farnesyltransferase: FDFT1 (123589847).
Step 2: Presqualene diphosphate <=> Squalene. Presqualene diphosphate + NADPH + H+ <=> Diphosphate + Squalene + NADP+ (R02872, EC 2.5.1.21). Catalysed by farnesyl-diphosphate farnesyltransferase: FDFT1.
Step 3: Squalene <=> (S)-2,3-Epoxysqualene. Squalene + Oxygen + [Reduced NADPH---hemoprotein reductase] <=> (S)-2,3-Epoxysqualene + [Oxidized NADPH---hemoprotein reductase] + H2O (R02874, EC 1.14.14.17). Catalysed by squalene monooxygenase: SQLE (123585478).
Step 4: (S)-2,3-Epoxysqualene <=> Lanosterol (R03199, EC 5.4.99.7). Catalysed by lanosterol synthase: LSS (123610441).
Step 5: Lanosterol <=> 4,4-Dimethyl-5alpha-cholesta-8,14,24-trien-3beta-ol. Lanosterol + 3 [Reduced NADPH---hemoprotein reductase] + 3 Oxygen <=> 4,4-Dimethyl-5alpha-cholesta-8,14,24-trien-3beta-ol + Formate + 3 [Oxidized NADPH---hemoprotein reductase] + 4 H2O (R05640, EC 1.14.14.154). Catalysed by sterol 14alpha-demethylase: 123607542.
Step 6: 4,4-Dimethyl-5alpha-cholesta-8,14,24-trien-3beta-ol <=> 14-Demethyllanosterol. 14-Demethyllanosterol + NADP+ <=> 4,4-Dimethyl-5alpha-cholesta-8,14,24-trien-3beta-ol + NADPH + H+ (R05639, EC 1.3.1.70). Catalysed by Delta14-sterol reductase: TM7SF2 (123601934); Delta14-sterol reductase (lamin-B receptor): LBR (123585297).
Step 7: 14-Demethyllanosterol <=> 4alpha-Methylzymosterol-4-carboxylate. 14-Demethyllanosterol + 6 Ferrocytochrome b5 + 3 Oxygen + 6 H+ <=> 4alpha-Methylzymosterol-4-carboxylate + 6 Ferricytochrome b5 + 4 H2O (R07509, EC 1.14.18.9). Catalysed by methylsterol monooxygenase: MSMO1 (123590522).
Step 8: 4alpha-Methylzymosterol-4-carboxylate <=> 3-Keto-4-methylzymosterol. 4alpha-Methylzymosterol-4-carboxylate + NADP+ <=> 3-Keto-4-methylzymosterol + NADPH + H+ + CO2 (R07494, EC 1.1.1.170). Catalysed by sterol-4alpha-carboxylate 3-dehydrogenase (decarboxylating): NSDHL (123595135).
Step 9: 3-Keto-4-methylzymosterol <=> 4alpha-Methylzymosterol. 3-Keto-4-methylzymosterol + NADPH + H+ <=> 4alpha-Methylzymosterol + NADP+ (R07495, EC 1.1.1.270). Catalysed by 17beta-estradiol 17-dehydrogenase / 3beta-hydroxysteroid 3-dehydrogenase: HSD17B7 (123586957).
Step 10: 4alpha-Methylzymosterol <=> 4alpha-Carboxy-5alpha-cholesta-8,24-dien-3beta-ol. 4alpha-Methylzymosterol + 6 Ferrocytochrome b5 + 3 Oxygen + 6 H+ <=> 4alpha-Carboxy-5alpha-cholesta-8,24-dien-3beta-ol + 6 Ferricytochrome b5 + 4 H2O (R12403, EC 1.14.18.9). Catalysed by methylsterol monooxygenase: MSMO1.
Step 11: 4alpha-Carboxy-5alpha-cholesta-8,24-dien-3beta-ol <=> Zymosterone. 4alpha-Carboxy-5alpha-cholesta-8,24-dien-3beta-ol + NADP+ <=> Zymosterone + NADPH + H+ + CO2 (R12404, EC 1.1.1.170). Catalysed by sterol-4alpha-carboxylate 3-dehydrogenase (decarboxylating): NSDHL.
Step 12: Zymosterone <=> Zymosterol. Zymosterone + NADPH + H+ <=> Zymosterol + NADP+ (R12405, EC 1.1.1.270). Catalysed by 17beta-estradiol 17-dehydrogenase / 3beta-hydroxysteroid 3-dehydrogenase: HSD17B7.
Step 13: Zymosterol <=> 5alpha-Cholest-8-en-3beta-ol. Zymosterol + NADPH + H+ <=> 5alpha-Cholest-8-en-3beta-ol + NADP+ (R07498, EC 1.3.1.72). Catalysed by Delta24-sterol reductase: DHCR24 (123597944).
Step 14: 5alpha-Cholest-8-en-3beta-ol <=> Lathosterol. Lathosterol <=> 5alpha-Cholest-8-en-3beta-ol (R03353, EC 5.3.3.5). Catalysed by cholestenol Delta-isomerase: EBP (123594187).
Step 15: Lathosterol <=> 7-Dehydrocholesterol. Lathosterol + 2 Ferrocytochrome b5 + Oxygen + 2 H+ <=> 7-Dehydrocholesterol + 2 Ferricytochrome b5 + 2 H2O (R07215, EC 1.14.19.20). Catalysed by Delta7-sterol 5-desaturase: SC5D (123600811).
Step 16: 7-Dehydrocholesterol <=> Cholesterol. Cholesterol + NAD+ <=> 7-Dehydrocholesterol + NADH + H+ (R01451, EC 1.3.1.21). Catalysed by 7-dehydrocholesterol reductase: DHCR7 (123602073). Alternatively: Cholesterol + NADP+ <=> 7-Dehydrocholesterol + NADPH + H+ (R01456, EC 1.3.1.21). Catalysed by 7-dehydrocholesterol reductase: DHCR7.

N-glycan precursor biosynthesis (module M00055, complete in this genome)
Step 1: Dolichyl phosphate <=> N-Acetyl-D-glucosaminyldiphosphodolichol. UDP-N-acetyl-alpha-D-glucosamine + Dolichyl phosphate <=> UMP + N-Acetyl-D-glucosaminyldiphosphodolichol (R05969, EC 2.7.8.15). Catalysed by UDP-N-acetylglucosamine--dolichyl-phosphate N-acetylglucosaminephosphotransferase: DPAGT1 (123600770).
Step 2: N-Acetyl-D-glucosaminyldiphosphodolichol <=> N,N'-Chitobiosyldiphosphodolichol. UDP-N-acetyl-D-glucosamine + N-Acetyl-D-glucosaminyldiphosphodolichol <=> UDP + N,N'-Chitobiosyldiphosphodolichol (R05970, EC 2.4.1.141). Catalysed by beta-1,4-N-acetylglucosaminyltransferase: ALG13 (123595194); beta-1,4-N-acetylglucosaminyltransferase: ALG14 (123598276).
Step 3: N,N'-Chitobiosyldiphosphodolichol <=> (GlcNAc)2 (Man)1 (PP-Dol)1. GDP-D-mannose + N,N'-Chitobiosyldiphosphodolichol <=> GDP + G00003 (R05972, EC 2.4.1.142). Catalysed by beta-1,4-mannosyltransferase: ALG1 (123588863).
Step 4: (GlcNAc)2 (Man)1 (PP-Dol)1 <=> (GlcNAc)2 (Man)2 (PP-Dol)1. GDP-D-mannose + G00003 <=> GDP + G00004 (R05973, EC 2.4.1.132). Catalysed by alpha-1,3/alpha-1,6-mannosyltransferase: ALG2 (123593300).
Step 5: (GlcNAc)2 (Man)2 (PP-Dol)1 <=> (GlcNAc)2 (Man)3 (PP-Dol)1. GDP-D-mannose + G00004 <=> GDP + G00005 (R06238, EC 2.4.1.257). Catalysed by alpha-1,3/alpha-1,6-mannosyltransferase: ALG2.
Step 6: (GlcNAc)2 (Man)3 (PP-Dol)1 <=> (GlcNAc)2 (Man)4 (PP-Dol)1. G00005 + GDP-D-mannose <=> G10526 + GDP (R06127, EC 2.4.1.131). Catalysed by alpha-1,2-mannosyltransferase: ALG11 (123596859).
Step 7: (GlcNAc)2 (Man)4 (PP-Dol)1 <=> (GlcNAc)2 (Man)5 (PP-Dol)1. G10526 + GDP-D-mannose <=> G00006 + GDP (R06128, EC 2.4.1.131). Catalysed by alpha-1,2-mannosyltransferase: ALG11.
Step 8: (GlcNAc)2 (Man)5 (PP-Dol)1 <=> (GlcNAc)2 (Man)6 (PP-Dol)1. Dolichyl phosphate D-mannose + G00006 <=> Dolichyl phosphate + G10595 (R06258, EC 2.4.1.258). Catalysed by alpha-1,3-mannosyltransferase: ALG3 (123611171).
Step 9: (GlcNAc)2 (Man)6 (PP-Dol)1 <=> (GlcNAc)2 (Man)7 (PP-Dol)1. Dolichyl phosphate D-mannose + G10595 <=> Dolichyl phosphate + G10596 (R06259, EC 2.4.1.259). Catalysed by alpha-1,2-mannosyltransferase: ALG9 (123600643).
Step 10: (GlcNAc)2 (Man)7 (PP-Dol)1 <=> (GlcNAc)2 (Man)8 (PP-Dol)1. Dolichyl phosphate D-mannose + G10596 <=> Dolichyl phosphate + G10597 (R06260, EC 2.4.1.260). Catalysed by alpha-1,6-mannosyltransferase: ALG12 (123590589).
Step 11: (GlcNAc)2 (Man)8 (PP-Dol)1 <=> (GlcNAc)2 (Man)9 (PP-Dol)1. Dolichyl phosphate D-mannose + G10597 <=> Dolichyl phosphate + G00007 (R06261, EC 2.4.1.261). Catalysed by alpha-1,2-mannosyltransferase: ALG9.
Step 12: From the substrate of step 1: Dolichyl phosphate <=> Dolichyl beta-D-glucosyl phosphate. UDP-glucose + Dolichyl phosphate <=> UDP + Dolichyl beta-D-glucosyl phosphate (R01005, EC 2.4.1.117). Catalysed by dolichyl-phosphate beta-glucosyltransferase: ALG5 (123596193).
Step 13: Dolichyl beta-D-glucosyl phosphate + (GlcNAc)2 (Man)9 (PP-Dol)1 <=> (Glc)1 (GlcNAc)2 (Man)9 (PP-Dol)1. Dolichyl D-glucosyl phosphate + G00007 <=> Dolichyl phosphate + G10598 (R06262, EC 2.4.1.267). Catalysed by alpha-1,3-glucosyltransferase: ALG6 (123598005).
Step 14: (Glc)1 (GlcNAc)2 (Man)9 (PP-Dol)1 <=> (Glc)2 (GlcNAc)2 (Man)9 (PP-Dol)1. Dolichyl D-glucosyl phosphate + G10598 <=> Dolichyl phosphate + G10599 (R06263, EC 2.4.1.265). Catalysed by alpha-1,3-glucosyltransferase: ALG8 (123601104).
